One subsystem of Fischerella-sp-NIES-3754 (paromita98/RECONSTRUCTION-OF-GENOME-SCALE-METABOLIC-MODEL), a genome-scale metabolic model of an organism or community that the file does not name: 7 reactions.

reaction | equation | compartment | EC | gene rule | PMID
Acetamide amidohydrolase | H2O + Acetamide => NH3 + Acetate | cytosol | 3.5.1.4 | - | -
2-phenylacetamide amidohydrolase | H2O + H+ + 2-Phenylacetamide => NH3 + PACT | cytosol | 3.5.1.4 | - | -
Indole-3-acetamide amidohydrolase | H2O + Indole-3-acetamide => NH3 + Indoleacetate | cytosol | 3.5.1.4 | - | -
4-Guanidinobutanamide amidohydrolase | H2O + 4-Guanidinobutanamide => NH3 + 4-Guanidinobutanoate | cytosol | 3.5.1.4 | - | -
AMID5 | H2O + Acrylamide => NH3 + Acrylate | cytosol | 3.5.1.4 | - | -
Acylamide aminohydrolase | H2O + Benzamide => NH3 + Benzoate | cytosol | 3.5.1.4 | - | -
Monocarboxylic acid amide amidohydrolase | H2O + Monocarboxylic acid amide => NH3 + Carboxylic acid | cytosol | 3.5.1.4 | - | -

Subsystem: acrylonitrile degradation I